Lipopolysaccharide Biosynthesis III (SMP0476558)

Organism: Acinetobacter calcoaceticus PHEA-2
Category: Metabolite Pathway / Metabolic
Propagated by homology from SMP0002071

Description
E. coli lipid A is synthesized on the cytoplasmic surface of the inner membrane. The pathway can start from the fructose 6-phosphate that is either produced in the glycolysis and pyruvate dehydrogenase or be obtained from the interaction with D-fructose interacting with a mannose PTS permease. Fructose 6-phosphate interacts with L-glutamine through a D-fructose-6-phosphate aminotransferase resulting into a L-glutamic acid and a glucosamine 6-phosphate. The latter compound is isomerized through a phosphoglucosamine mutase resulting a glucosamine 1-phosphate. This compound is acetylated, interacting with acetyl-CoA through a bifunctional protein glmU resulting in a Coenzyme A, hydrogen ion and N-acetyl-glucosamine 1-phosphate. This compound interact with UTP and hydrogen ion through the bifunctional protein glmU resulting in a pyrophosphate and a UDP-N-acetylglucosamine. This compound interacts with (3R)-3-hydroxymyristoyl-[acp] through an UDP-N-acetylglucosamine acyltransferase resulting in a holo-[acp] and a UDP-3-O[(3R)-3-hydroxymyristoyl]-N-acetyl-alpha-D-glucosamine. This compound interacts with water through UDP-3-O-acyl-N-acetylglucosamine deacetylase resulting in an acetic acid and UDP-3-O-(3-hydroxymyristoyl)-α-D-glucosamine. The latter compound interacts with (3R)-3-hydroxymyristoyl-[acp] through UDP-3-O-(R-3-hydroxymyristoyl)-glucosamine N-acyltransferase releasing a hydrogen ion, a holo-acp and UDP-2-N,3-O-bis[(3R)-3-hydroxytetradecanoyl]-α-D-glucosamine. The latter compound is hydrolase by interacting with water and a UDP-2,3-diacylglucosamine hydrolase resulting in UMP, hydrogen ion and 2,3-bis[(3R)-3-hydroxymyristoyl]-α-D-glucosaminyl 1-phosphate. This last compound then interacts with a UDP-2-N,3-O-bis[(3R)-3-hydroxytetradecanoyl]-α-D-glucosamine through a lipid A disaccharide synthase resulting in a release of UDP, hydrogen ion and a lipid A disaccharide. The lipid A disaccharide is phosphorylated by an ATP mediated tetraacyldisaccharide 4'-kinase resulting in the release of hydrogen ion and lipid IVA. A D-ribulose 5-phosphate is isomerized with D-arabinose 5-phosphate isomerase 2 to result in a D-arabinose 5-phosphate. This compounds interacts with water and phosphoenolpyruvic acid through a 3-deoxy-D-manno-octulosonate 8-phosphate synthase resulting in the release of phosphate and 3-deoxy-D-manno-octulosonate 8-phosphate. This compound interacts with water through a 3-deoxy-D-manno-octulosonate 8-phosphate phosphatase thus releasing a phosphate and a 3-deoxy-D-manno-octulosonate. The latter compound interacts with CTP through a 3-deoxy-D-manno-octulosonate cytidylyltransferase resulting in a pyrophosphate and CMP-3-deoxy-α-D-manno-octulosonate. CMP-3-deoxy-α-D-manno-octulosonate and lipid IVA interact with each other through a KDO transferase resulting in CMP, hydrogen ion and alpha-Kdo-(2-->6)-lipid IVA. The latter compound reacts with CMP-3-deoxy-α-D-manno-octulosonate through a KDO transferase resulting in a CMP, hydrogen ion, and a a-Kdo-(2->4)-a-Kdo-(2->6)-lipid IVA. The latter compound can either react with a palmitoleoyl-acp through a palmitoleoyl acyltransferase resulting in the release of a holo-acyl carriere protein and a Kdo2-palmitoleoyl-lipid IVa which in turn reacts with a myristoyl-acp through a myristoyl-acp dependent acyltransferase resulting in a release of a holo-acp and a Kdo2-lipid A, cold adapted, or it can interact with a dodecanoyl-[acp] lauroyl acyltransferase resulting in a holo-[acp] and a (KDO)2-(lauroyl)-lipid IVA. The latter compound reacts with a myristoyl-[acp] through a myristoyl-acyl carrier protein (ACP)-dependent acyltransferase resulting in a holo-[acp], (KDO)2-lipid A. The latter compound reacts with ADP-L-glycero-beta-D-manno-heptose through ADP-heptose:LPS heptosyltransferase I resulting hydrogen ion, ADP, heptosyl-KDO2-lipid A. The latter compound interacts with ADP-L-glycero-beta-D-manno-heptose through ADP-heptose:LPS heptosyltransferase II resulting in ADP, hydrogen ion and (heptosyl)2-Kdo2-lipid A. The latter compound UDP-glucose interacts with (heptosyl)2-Kdo2-lipid A resulting in UDP, hydrogen ion and glucosyl-(heptosyl)2-Kdo2-lipid A. Glucosyl-(heptosyl)2-Kdo2-lipid A (Escherichia coli) is phosphorylated through an ATP-mediated lipopolysaccharide core heptose (I) kinase resulting in ADP, hydrogen ion and glucosyl-(heptosyl)2-Kdo2-lipid A-phosphate. The latter compound interacts with ADP-L-glycero-beta-D-manno-heptose through a lipopolysaccharide core heptosyl transferase III resulting in ADP, hydrogen ion, and glucosyl-(heptosyl)3-Kdo2-lipid A-phosphate. The latter compound is phosphorylated through an ATP-driven lipopolysaccharide core heptose (II) kinase resulting in ADP, hydrogen ion and glucosyl-(heptosyl)3-Kdo2-lipid A-bisphosphate. The latter compound interacts with UDP-alpha-D-galactose through a UDP-D-galactose:(glucosyl)lipopolysaccharide-1,6-D-galactosyltransferase resulting in a UDP, a hydrogen ion and a galactosyl-glucosyl-(heptosyl)3-Kdo2-lipid A-bisphosphate. The latter compound interacts with UDP-glucose through a (glucosyl)LPS α-1,3-glucosyltransferase resulting in a hydrogen ion, a UDP and galactosyl-(glucosyl)2-(heptosyl)3-Kdo2-lipid A-bisphosphate. This compound then interacts with UDP-glucose through a UDP-glucose:(glucosyl)LPS α-1,2-glucosyltransferase resulting in UDP, a hydrogen ion and galactosyl-(glucosyl)3-(heptosyl)3-Kdo2-lipid A-bisphosphate. This compound then interacts with ADP-L-glycero-beta-D-manno-heptose through a lipopolysaccharide core biosynthesis; heptosyl transferase IV; probably hexose transferase resulting in a Lipid A-core. A lipid A-core is then exported into the periplasmic space by a lipopolysaccharide ABC transporter. The lipid A-core is then flipped to the outer surface of the inner membrane by the ATP-binding cassette (ABC) transporter, MsbA. An additional integral membrane protein, YhjD, has recently been implicated in LPS export across the IM. The smallest LPS derivative that supports viability in E. coli is lipid IVA. However, it requires mutations in either MsbA or YhjD, to suppress the normally lethal consequence of an incomplete lipid A . Recent studies with deletion mutants implicate the periplasmic protein LptA, the cytosolic protein LptB, and the IM proteins LptC, LptF, and LptG in the subsequent transport of nascent LPS to the outer membrane (OM), where the LptD/LptE complex flips LPS to the outer surface.